# Chloroalkane and chloroalkene degradation - Bifidobacterium longum NCC2705
KEGG pathway blo00625
Organism: Bifidobacterium longum NCC2705 (Prokaryotes > Bacteria > Actinomycetota > Bifidobacterium)
Genes are placed on KEGG's reference pathway by orthology. The organism may not use every step.
Class: Metabolism > Xenobiotics biodegradation and metabolism

Reactions:
Chloroacetaldehyde => Chloroacetic acid. Chloroacetaldehyde + NAD+ + H2O <=> Chloroacetic acid + NADH + H+ (R05286, EC 1.2.1.3). Catalysed by aldehyde dehydrogenase (NAD+): aldH (BL1124).
trans-3-Chloro-2-propene-1-ol => trans-3-Chloroallyl aldehyde. trans-3-Chloro-2-propene-1-ol + NAD+ <=> trans-3-Chloroallyl aldehyde + NADH + H+ (R05233, EC 1.1.1.1). Catalysed by acetaldehyde dehydrogenase / alcohol dehydrogenase: adh2 (BL1575).
trans-3-Chloroallyl aldehyde => trans-3-Chloroacrylic acid. trans-3-Chloroallyl aldehyde + H2O <=> trans-3-Chloroacrylic acid + 2 H+ (R05237, EC 1.2.1.3). Catalysed by aldehyde dehydrogenase (NAD+): aldH.
cis-3-Chloro-2-propene-1-ol => cis-3-Chloroallyl aldehyde. cis-3-Chloro-2-propene-1-ol + NAD+ <=> cis-3-Chloroallyl aldehyde + NADH + H+ (R05234, EC 1.1.1.1). Catalysed by acetaldehyde dehydrogenase / alcohol dehydrogenase: adh2.
cis-3-Chloroallyl aldehyde => cis-3-Chloroacrylic acid. cis-3-Chloroallyl aldehyde + H2O <=> cis-3-Chloroacrylic acid + 2 H+ (R05238, EC 1.2.1.3). Catalysed by aldehyde dehydrogenase (NAD+): aldH.
